One subsystem of Lactobacillus reuteri strain 105n (Tjmoutinho/Lactobacillus), a genome-scale metabolic model of Limosilactobacillus reuteri: 11 reactions and 9 genes.
The model file names no subsystems; reactions are grouped by the subsystem or pathway that their identifiers have in BiGG, VMH, KEGG or MetaCyc, so a group may be only a fragment of its pathway.

1. 5-methyltetrahydrofolate:NADP+ oxidoreductase, EC 1.5.1.20
   NADP + 5-Methyltetrahydrofolate ⇌ NADPH + H+ + 5-10-Methylenetetrahydrofolate  (cytosol)
   Genes: 1598_._340_._peg_._238

2. 5,10-methylenetetrahydrofolate:NADP+ oxidoreductase, EC 1.5.1.5
   NADP + 5-10-Methylenetetrahydrofolate ⇌ NADPH + 5-10-Methenyltetrahydrofolate  (cytosol)
   Genes: (1598_._340_._peg_._2181 or 1598_._340_._peg_._236 or 1598_._340_._peg_._237) and (1598_._340_._peg_._2181 or 1598_._340_._peg_._236 or 1598_._340_._peg_._237)

3. 5,10-Methenyltetrahydrofolate 5-hydrolase(decyclizing), EC 3.5.4.9
   H2O + 5-10-Methenyltetrahydrofolate ⇌ H+ + 10-Formyltetrahydrofolate  (cytosol)
   Genes: 1598_._340_._peg_._1006 or ((1598_._340_._peg_._2181 or 1598_._340_._peg_._236 or 1598_._340_._peg_._237) and (1598_._340_._peg_._2181 or 1598_._340_._peg_._236 or 1598_._340_._peg_._237))

4. Formate:tetrahydrofolate ligase (ADP-forming), EC 6.3.4.3
   ATP + Formate + Tetrahydrofolate ⇌ ADP + Phosphate + 10-Formyltetrahydrofolate  (cytosol)
   Genes: 1598_._340_._peg_._1006

5. rxn03005, EC 2.1.2.2
   2 H+ + Tetrahydrofolate + N-Formyl-GAR ⇌ H2O + 5-10-Methenyltetrahydrofolate + GAR  (cytosol)
   Genes: 1598_._340_._peg_._988

6. S-Aminomethyldihydrolipoylprotein:(6S)-tetrahydrofolate aminomethyltransferase (ammonia-forming), EC 2.1.2.10
   H2O + 5-10-Methenyltetrahydrofolate ⇌ H+ + 5-Formyltetrahydrofolate  (cytosol)
   Genes: 1598_._340_._peg_._988

7. 5-Formyltetrahydrofolate:L-glutamate N-formiminotransferase, EC 2.1.2.5
   L-Glutamate + 5-Formyltetrahydrofolate ⇌ H+ + Tetrahydrofolate + N-Formyl-L-glutamate  (cytosol)
   Genes: 1598_._340_._peg_._2193

8. 5,6,7,8-Tetrahydrofolate:NADP+ oxidoreductase, EC 1.5.1.3
   NADP + Tetrahydrofolate ⇌ NADPH + H+ + Dihydrofolate  (cytosol)
   Genes: 1598_._340_._peg_._82

9. Dihydrofolate:NADP+ oxidoreductase, EC 1.5.1.3
   NADP + Dihydrofolate ⇌ NADPH + H+ + Folate  (cytosol)
   Genes: 1598_._340_._peg_._82

10. 5-Formyltetrahydrofolate cyclo-ligase (ADP-forming), EC 6.3.3.2
   ATP + 5-Formyltetrahydrofolate → ADP + Phosphate + 5-10-Methenyltetrahydrofolate  (cytosol)
   Genes: 1598_._340_._peg_._165

11. 5-methyltetrahydrofolate:NAD+ oxidoreductase, EC 1.5.1.20
   NAD + 5-Methyltetrahydrofolate ⇌ NADH + H+ + 5-10-Methylenetetrahydrofolate  (cytosol)
   Genes: 1598_._340_._peg_._238

Genes: 1598_._340_._peg_._238, 1598_._340_._peg_._2181, 1598_._340_._peg_._236, 1598_._340_._peg_._237, 1598_._340_._peg_._2193, 1598_._340_._peg_._1006, 1598_._340_._peg_._165, 1598_._340_._peg_._988, 1598_._340_._peg_._82

Subsystem: One carbon pool by folate